Path2Models BMID000000141950: Fructose and mannose metabolism
Organism: Campylobacter jejuni (strain RM1221)
11 reactions and 12 genes.
The model assigns no subsystems; reactions are grouped by the KEGG pathway of their KEGG reaction, so a group may be only a fragment of its pathway. Arrows are two-way because the pipeline did not curate directions.

1. D-fructose-1,6-bisphosphate D-glyceraldehyde-3-phosphate-lyase (glycerone-phosphate-forming) (MNXR2184_i), EC 4.1.2.13
   D-fructofuranose 1,6-bisphosphate(4-) ⇌ D-glyceraldehyde 3-phosphate + glycerone phosphate  (intracellular)
   Genes: CJE0700 or MetaCyc_GJC0_717_MONOMER

2. D-glyceraldehyde-3-phosphate aldose-ketose-isomerase (MNXR5115_i), EC 5.3.1.1
   glycerone phosphate ⇌ D-glyceraldehyde 3-phosphate  (intracellular)
   Genes: CJE1588 or MetaCyc_GJC0_1618_MONOMER

3. D-Fructose 1-phosphate D-glyceraldehyde-3-phosphate-lyase (MNXR2185_i), EC 4.1.2.13
   D-glyceraldehyde + glycerone phosphate ⇌ D-fructofuranose 1-phosphate(2-)  (intracellular)
   Genes: CJE0700 or MetaCyc_GJC0_717_MONOMER

4. D-Fructose-1,6-bisphosphate 1-phosphohydrolase (MNXR39683_i), EC 3.1.3.11
   H2O + D-fructofuranose 1,6-bisphosphate(4-) ⇌ beta-D-fructofuranose 6-phosphate(2-) + phosphate  (intracellular)
   Genes: CJE0927 or MetaCyc_GJC0_947_MONOMER

5. ATP:D-fructose-6-phosphate 1-phosphotransferase (MNXR39694_i), EC 2.7.1.11
   H(+) + D-fructofuranose 1,6-bisphosphate(4-) + ADP ⇌ ATP + beta-D-fructofuranose 6-phosphate(2-)  (intracellular)
   Genes: CJE0927

6. diphosphate:D-fructose-6-phosphate 1-phosphotransferase (MNXR39690_i), EC 2.7.1.90
   H(+) + D-fructofuranose 1,6-bisphosphate(4-) + phosphate ⇌ diphosphate(3-) + beta-D-fructofuranose 6-phosphate(2-)  (intracellular)
   Genes: CJE0927

7. D-mannose-6-phosphate aldose-ketose-isomerase (MNXR35641_i), EC 5.3.1.8
   beta-D-fructofuranose 6-phosphate(2-) ⇌ D-mannopyranose 6-phosphate(2-)  (intracellular)

8. D-mannose 6-phosphate 1,6-phosphomutase (MNXR4351_i), EC 5.4.2.8
   alpha-D-mannose 1-phosphate(2-) ⇌ D-mannopyranose 6-phosphate(2-)  (intracellular)
   Genes: CJE1594 or MetaCyc_GJC0_1624_MONOMER

9. GTP:alpha-D-mannose-1-phosphate guanylyltransferase (MNXR3412_i), EC 2.7.7.13
   H(+) + GTP + alpha-D-mannose 1-phosphate(2-) ⇌ diphosphate(3-) + GDP-alpha-D-mannose  (intracellular)

10. GDP-mannose 4,6-hydro-lyase (GDP-4-dehydro-6-deoxy-D-mannose-forming) (MNXR2783_i), EC 4.2.1.47
   H2O + GDP-4-dehydro-6-deoxy-alpha-D-mannose(2-) ⇌ GDP-alpha-D-mannose  (intracellular)
   Genes: CJE1611 or MetaCyc_GJC0_1641_MONOMER

11. GDP-L-fucose:NADP+ 4-oxidoreductase (3,5-epimerizing) (MNXR2597_i), EC 1.1.1.271
   H(+) + GDP-4-dehydro-6-deoxy-alpha-D-mannose(2-) + NADPH ⇌ GDP-beta-L-fucose(2-) + NADP(+)  (intracellular)
   Genes: CJE1612 or MetaCyc_GJC0_1642_MONOMER